Path2Models BMID000000142441: Reactions with no subsystem
Organism: Pseudomonas aeruginosa M18
23 reactions and 54 genes.

reaction | equation | compartment | EC | gene rule | PMID
succinate:acceptor oxidoreductase | AH2 + fumarate(2-) ⇌ succinate(2-) + an oxidized electron acceptor | intracellular | 1.3.99.1 | PAM18_3463 or PAM18_3464 or PAM18_3465 or PAM18_3466 | -
O3-acetyl-L-serine:thiosulfate 2-amino-2-carboxyethyltransferase (reducing, L-cysteine-forming) | H(+) + thioredoxin + trioxidosulfanidosulfate(1-) + O-acetyl-L-serine zwitterion ⇌ thioredoxin disulfide + acetate + L-cysteine zwitterion + HSO(3)(-) | intracellular | 2.5.1.47, 2.5.1.49, 4.2.99.8 | PAM18_2263 or PAM18_2939 or PAM18_3983 or PAM18_4107 or PAM18_5140 | -
citrate oxaloacetate-lyase (forming acetate from the pro-S carboxymethyl group of citrate) | citrate ⇌ acetate + oxaloacetate | intracellular | 4.1.3.6 | PAM18_4156 or PAM18_3467 | -
R05062 | prop-2-ynal + pyrroloquinoline quinol(3-) ⇌ prop-2-yn-1-ol + pyrroloquinoline quinone | intracellular | 1.1.2.8, 1.1.99.8 | PAM18_3063 | -
2-Acetolactate pyruvate-lyase (carboxylating) | pyruvate + 2-Hydroxyethyl-ThPP ⇌ H(+) + 2-acetyllactate + Thiamine diphosphate | intracellular | 2.2.1.6 | PAM18_0757 or PAM18_3009 or PAM18_3714 or PAM18_4802 or PAM18_4803 | -
methanol:hydrogen-peroxide oxidoreductase | 2 H2O + formaldehyde ⇌ methanol + hydrogen peroxide | intracellular | 1.11.1.21, 1.11.1.6, 1.11.1.7 | PAM18_0694 or PAM18_2892 or PAM18_4707 | -
3-methyl-2-oxobutanoate:[dihydrolipoyllysine-residue (2-methylpropanoyl)transferase] lipoyllysine 2-oxidoreductase (decarboxylating, acceptor-2-methylpropanoylating) | H(+) + 3-methyl-2-oxobutanoate + Enzyme N6-(lipoyl)lysine ⇌ CO(2) + [Dihydrolipoyllysine-residue (2-methylpropanoyl)transferase] S-(2-methylpropanoyl)dihydrolipoyllysine | intracellular | 1.2.4.4 | PAM18_2792 or PAM18_2793 | -
(S)-3-Methyl-2-oxopentanoate:[dihydrolipoyllysine-residue (2-methylpropanoyl)transferase] lipoyllysine 2-oxidoreductase (decarboxylating, acceptor-2-methylpropanoylating) | H(+) + (S)-3-methyl-2-oxovalerate + Enzyme N6-(lipoyl)lysine ⇌ CO(2) + [Dihydrolipoyllysine-residue (2-methylpropanoyl)transferase] S-(2-methylbutanoyl)dihydrolipoyllysine | intracellular | 1.2.4.4 | PAM18_2792 or PAM18_2793 | -
4-methyl-2-oxopentanoate:[dihydrolipoyllysine-residue (2-methylpropanoyl)transferase] lipoyllysine 2-oxidoreductase (decarboxylating, acceptor-2-methylpropanoylating) | H(+) + 4-methyl-2-oxopentanoate + Enzyme N6-(lipoyl)lysine ⇌ CO(2) + [Dihydrolipoyllysine-residue (2-methylpropanoyl)transferase] S-(3-methylbutanoyl)dihydrolipoyllysine | intracellular | 1.2.4.4 | PAM18_2792 or PAM18_2793 | -
pyruvate:NAD+ 2-oxidoreductase (CoA-acetylating) | CoA + pyruvate + NAD(+) ⇌ NADH(2-) + CO(2) + acetyl-CoA(4-) | intracellular | 1.2.1.-, 1.2.1.51, 1.2.4.1, 1.8.1.4, 2.3.1.12 | PAM18_0785 or PAM18_0786 or PAM18_0787 or PAM18_1548 or PAM18_1549 or PAM18_1550 or PAM18_2790 or PAM18_3460 or PAM18_4940 or PAM18_5129 or PAM18_5130 | -
Acetyl-CoA:carbon-dioxide ligase (ADP-forming) | acetyl-CoA(4-) + Carboxybiotin-carboxyl-carrier protein ⇌ malonyl-CoA(5-) + Holo-[carboxylase] | intracellular | 6.4.1.2 | PAM18_0493 or PAM18_1307 or PAM18_1851 or PAM18_4958 or PAM18_4959 | -
biotin-carboxyl-carrier-protein:carbon-dioxide ligase (ADP-forming) | ATP + bicarbonate + Holo-[carboxylase] ⇌ Carboxybiotin-carboxyl-carrier protein + ADP + phosphate | intracellular | 6.3.4.14 | PAM18_0493 or PAM18_4959 or PAM18_1307 or PAM18_1851 or PAM18_4958 | -
2-Oxoglutarate dehydrogenase complex | CoA + 2-oxoglutarate + NAD(+) ⇌ NADH(2-) + CO(2) + succinyl-CoA(5-) | intracellular | 1.2.1.52, 1.2.4.2, 1.8.1.4, 2.3.1.61 | PAM18_2790 or PAM18_3460 or PAM18_3461 or PAM18_3462 or PAM18_4940 | -
2-oxoglutarate:[dihydrolipoyllysine-residue succinyltransferase]-lipoyllysine 2-oxidoreductase (decarboxylating, acceptor-succinylating) | 2 H(+) + 2-oxoglutarate + Enzyme N6-(lipoyl)lysine ⇌ CO(2) + [Dihydrolipoyllysine-residue succinyltransferase] S-succinyldihydrolipoyllysine | intracellular | 1.2.4.2 | PAM18_2790 or PAM18_3460 or PAM18_3461 or PAM18_3462 or PAM18_4940 | -
R09094 | H(+) + formate ⇌ CO(2) + H2 | intracellular | - | PAM18_4919 or PAM18_4920 or PAM18_4921 or PAM18_4922 | -
RXN-13158.c | NAD(+) + (2R,3S)-3-isopropylmalate(2-) ⇌ NADH(2-) + CO(2) + 4-methyl-2-oxopentanoate | intracellular | 1.1.1.85 | PAM18_1845 | -
2-Propyn-1-al:NAD+ oxidoreductase | H2O + prop-2-ynal + NAD(+) ⇌ 2 H(+) + NADH(2-) + propynoate | intracellular | 1.2.1.3 | PAM18_4018 or PAM18_5010 | -
L-Histidinol:NAD+ oxidoreductase | 3 H(+) + 2 NADH(2-) + L-histidine zwitterion ⇌ L-histidinol(1+) + H2O + 2 NAD(+) | intracellular | 1.1.1.23 | PAM18_4539 | -
citrate hydroxymutase | isocitrate(3-) ⇌ citrate | intracellular | 4.2.1.3 | PAM18_3259 or PAM18_3486 or PAM18_4243 | -
3-isopropylmalate dehydratase | (2S)-2-isopropylmalate(2-) ⇌ (2R,3S)-3-isopropylmalate(2-) | intracellular | 4.2.1.33 | PAM18_1842 or PAM18_1843 | -
BIOMASS_REACTION | glycine + L-tyrosine zwitterion + L-aspartate(1-) + L-lysinium(1+) + L-threonine zwitterion + L-isoleucine zwitterion + L-leucine zwitterion + L-valine zwitterion + L-argininium(1+) + L-asparagine zwitterion + glutamate(1-) + L-glutamine zwitterion + L-proline + L-histidine zwitterion + L-alanine zwitterion + L-serine + L-cysteine zwitterion + L-methionine zwitterion + L-phenylalanine + L-tryptophan zwitterion + AMP + GMP(3-) + CMP + UMP(2-) + dAMP + dGMP(2-) + dCMP(2-) + dTMP + glycogen + ATP → ADP + phosphate + biomass | biomass | - | - | -
R07465 | 2-iminoacetate + C15815 + L-tyrosine zwitterion ⇌ 4-methyl-5-(2-phosphonatooxyethyl)thiazole(2-) | intracellular | - | PAM18_0380 | -
R07464 | 4-methyl-5-(2-phosphonatooxyethyl)thiazole(2-) ⇌ C15815 + 1-deoxy-D-xylulose 5-phosphate(2-) + L-tyrosine zwitterion | intracellular | - | PAM18_0380 | -

Genes: PAM18_3463, PAM18_3464, PAM18_3465, PAM18_3466, PAM18_4156, PAM18_3467, PAM18_0493, PAM18_4959, PAM18_1307, PAM18_1851, PAM18_4958, PAM18_2263, PAM18_2939, PAM18_3983, PAM18_4107, PAM18_5140, PAM18_3063, PAM18_4018, PAM18_5010, PAM18_0757, PAM18_3009, PAM18_3714, PAM18_4802, PAM18_4803, PAM18_0694, PAM18_2892, PAM18_4707, PAM18_0380, PAM18_2792, PAM18_2793, PAM18_3259, PAM18_3486, PAM18_4243, PAM18_0785, PAM18_0786, PAM18_0787, PAM18_1548, PAM18_1549, PAM18_1550, PAM18_2790, PAM18_3460, PAM18_4940, PAM18_5129, PAM18_5130, PAM18_3461, PAM18_3462, PAM18_4919, PAM18_4920, PAM18_4921, PAM18_4922, PAM18_1845, PAM18_1842, PAM18_1843, PAM18_4539